GECKO model of TFA model of The Consensus Genome-Scale Metabolic Model of Yeast (SchubertP/DeleteriousGenes): Reactions with no subsystem (part 20 of 25)
Organism: Saccharomyces cerevisiae S288C
4794 reactions and 1145 genes.

reaction | equation | compartment | EC | gene rule | PMID
V_LC_gthrd_c: log reactant concentration of M_gthrd_c | 5.70801 ∆rG' for R_GLYOX + 11.416 ∆rG' for R_GTHOr + 5.70801 ∆rG' for R_GTHRDt2 + 5.70801 ∆rG' for R_SFGTHi => 5.70801 ∆rG' for R_FALDH + 5.70801 ∆rG' for R_GGCLUT2 + 11.416 ∆rG' for R_GTHDH + 11.416 ∆rG' for R_GTHPi + 5.70801 ∆rG' for R_GTHRDH_syn + 5.70801 ∆rG' for R_LGTHL + 5.70801 ∆rG' for R_r_0964 + 5.70801 ∆rG' for R_tx_gthrd_c2er + 5.70801 ∆rG' for R_tx_gthrd_c2v | cytoplasm | - | - | -
V_LC_Sfglutth_c: log reactant concentration of M_Sfglutth_c | 5.70801 ∆rG' for R_FALDH => 5.70801 ∆rG' for R_SFGTHi | cytoplasm | - | - | -
V_LC_cgly_c: log reactant concentration of M_cgly_c | 5.70801 ∆rG' for R_GGCLUT2 + 5.70801 ∆rG' for R_GTHRDH_syn => 5.70801 ∆rG' for R_r_4623 | cytoplasm | - | - | -
V_LC_5oxpro_c: log reactant concentration of M_5oxpro_c | 5.70801 ∆rG' for R_GGCLUT2 => 5.70801 ∆rG' for R_OPAH | cytoplasm | - | - | -
V_LC_gthrd_v: log reactant concentration of M_gthrd_v | 5.70801 ∆rG' for R_r_0964 + 5.70801 ∆rG' for R_tx_gthrd_c2v => | cytoplasm | - | - | -
V_LC_achms_c: log reactant concentration of M_achms_c | 5.70801 ∆rG' for R_HSERTA => 5.70801 ∆rG' for R_AHSERL + 5.70801 ∆rG' for R_AHSERL2 + 5.70801 ∆rG' for R_METB1 | cytoplasm | - | - | -
V_LC_3c3hmp_c: log reactant concentration of M_3c3hmp_c | 5.70801 ∆rG' for R_IPPMIb + 5.70801 ∆rG' for R_IPPS => 5.70801 ∆rG' for R_3C3HMPt + 5.70801 ∆rG' for R_3C3HMPtm | cytoplasm | - | - | -
V_LC_3c3hmp_m: log reactant concentration of M_3c3hmp_m | 5.70801 ∆rG' for R_3C3HMPtm + 5.70801 ∆rG' for R_IPPSm => | cytoplasm | - | - | -
V_LC_ibutac_c: log reactant concentration of M_ibutac_c | 5.70801 ∆rG' for R_OHACT4 => 5.70801 ∆rG' for R_ACHLE2 + 5.70801 ∆rG' for R_IBUTACt | cytoplasm | - | - | -
V_LC_ibutoh_c: log reactant concentration of M_ibutoh_c | 5.70801 ∆rG' for R_ACHLE2 => 5.70801 ∆rG' for R_IBUTOHt + 5.70801 ∆rG' for R_IBUTOHtm + 5.70801 ∆rG' for R_OHACT4 | cytoplasm | - | - | -
V_LC_pheac_c: log reactant concentration of M_pheac_c | 5.70801 ∆rG' for R_OHACT5 => 5.70801 ∆rG' for R_PHEACt | cytoplasm | - | - | -
V_LC_acser_c: log reactant concentration of M_acser_c | 5.70801 ∆rG' for R_SERAT => 5.70801 ∆rG' for R_ACSERtmi + 5.70801 ∆rG' for R_CYSS | cytoplasm | - | - | -
V_LC_acser_m: log reactant concentration of M_acser_m | 5.70801 ∆rG' for R_ACSERtmi => 5.70801 ∆rG' for R_CYSS_m | cytoplasm | - | - | -
V_LC_coa_lp: log reactant concentration of M_coa_lp | 5.70801 ∆rG' for R_r_2125 => 5.70801 ∆rG' for R_r_2202 + 5.70801 ∆rG' for R_r_2204 + 5.70801 ∆rG' for R_r_2205 + 5.70801 ∆rG' for R_r_2217 | cytoplasm | - | - | -
V_LC_amp_lp: log reactant concentration of M_amp_lp | 5.70801 ∆rG' for R_r_2202 + 5.70801 ∆rG' for R_r_2204 + 5.70801 ∆rG' for R_r_2205 + 5.70801 ∆rG' for R_r_2217 + 5.70801 ∆rG' for R_tx_amp_c2lp => | cytoplasm | - | - | -
V_LC_ocdce9coa_lp: log reactant concentration of M_ocdce9coa_lp | 5.70801 ∆rG' for R_r_2205 + 5.70801 ∆rG' for R_tx_ocdce9coa_c2lp => | cytoplasm | - | - | -
V_LC_ttccoa_lp: log reactant concentration of M_ttccoa_lp | 5.70801 ∆rG' for R_r_2217 => 5.70801 ∆rG' for R_tx_ttccoa_lp2c | cytoplasm | - | - | -
V_LC_ttccoa_c: log reactant concentration of M_ttccoa_c | 5.70801 ∆rG' for R_tx_ttccoa_ce2c + 5.70801 ∆rG' for R_tx_ttccoa_lp2c => 5.70801 ∆rG' for R_LGNCCOAtcx_1 + 5.70801 ∆rG' for R_tx_ttccoa_c2er + 5.70801 ∆rG' for R_tx_ttccoa_c2erm | cytoplasm | - | - | -
V_LC_glx_c: log reactant concentration of M_glx_c | 5.70801 ∆rG' for R_GLYCLTDx + 5.70801 ∆rG' for R_ICL + 5.70801 ∆rG' for R_UGLYCH + 5.70801 ∆rG' for R_r_4571 + 5.70801 ∆rG' for R_r_4765 => 5.70801 ∆rG' for R_GLXt + 5.70801 ∆rG' for R_GLXtp + 5.70801 ∆rG' for R_MALS | cytoplasm | - | - | -
V_LC_glx_p: log reactant concentration of M_glx_p | 5.70801 ∆rG' for R_GLXtp => 5.70801 ∆rG' for R_MALSp | cytoplasm | - | - | -
V_LC_mal__L_p: log reactant concentration of M_mal__L_p | 5.70801 ∆rG' for R_CITtap + 5.70801 ∆rG' for R_MALSp => 5.70801 ∆rG' for R_MALOAAtp + 5.70801 ∆rG' for R_MDHp | cytoplasm | - | - | -
V_LC_ppcoa_c: log reactant concentration of M_ppcoa_c | 5.70801 ∆rG' for R_r_4571 => 5.70801 ∆rG' for R_PPCOAtm | cytoplasm | - | - | -
V_LC_cit_p: log reactant concentration of M_cit_p | 5.70801 ∆rG' for R_CITtcp + 5.70801 ∆rG' for R_CSp => 5.70801 ∆rG' for R_CITtap | cytoplasm | - | - | -
V_LC_hxcoa_p: log reactant concentration of M_hxcoa_p | 5.70801 ∆rG' for R_ACACT3 => 5.70801 ∆rG' for R_HMR_3098 + 5.70801 ∆rG' for R_HXCOAx + 5.70801 ∆rG' for R_tx_hxcoa_p2m | cytoplasm | - | - | -
V_LC_hxa_p: log reactant concentration of M_hxa_p | 5.70801 ∆rG' for R_HXAt2 + 5.70801 ∆rG' for R_HXCOAx => | cytoplasm | - | - | -
V_LC_tdcoa_p: log reactant concentration of M_tdcoa_p | 5.70801 ∆rG' for R_ACACT7p + 5.70801 ∆rG' for R_r_2220 => 5.70801 ∆rG' for R_ACOAO6p | cytoplasm | - | - | -
V_LC_4hoxpacd_c: log reactant concentration of M_4hoxpacd_c | 5.70801 ∆rG' for R_r_4669 => 5.70801 ∆rG' for R_r_4670 + 5.70801 ∆rG' for R_r_4672 + 5.70801 ∆rG' for R_tx_4hoxpacd_c2e | cytoplasm | - | - | -
V_LC_s_4245_c: log reactant concentration of M_s_4245_c | 5.70801 ∆rG' for R_r_4670 + 5.70801 ∆rG' for R_r_4672 + 5.70801 ∆rG' for R_tx_s_4245_m2c => 5.70801 ∆rG' for R_tx_s_4245_c2e | cytoplasm | - | - | -
V_LC_phpyr_c: log reactant concentration of M_phpyr_c | 5.70801 ∆rG' for R_PHETA1 + 5.70801 ∆rG' for R_PPNDH + 5.70801 ∆rG' for R_r_2117 => 5.70801 ∆rG' for R_PPYRDC + 5.70801 ∆rG' for R_araphe3 | cytoplasm | - | - | -
V_LC_pacald_c: log reactant concentration of M_pacald_c | 5.70801 ∆rG' for R_PPYRDC => 5.70801 ∆rG' for R_ALCD25xi + 5.70801 ∆rG' for R_ALCD25yi + 5.70801 ∆rG' for R_ALDD19xr + 5.70801 ∆rG' for R_PACALDt + 5.70801 ∆rG' for R_PACALDtm | cytoplasm | - | - | -
V_LC_2phetoh_c: log reactant concentration of M_2phetoh_c | 5.70801 ∆rG' for R_2PHETOHt + 5.70801 ∆rG' for R_2PHETOHtm + 5.70801 ∆rG' for R_ALCD25xi + 5.70801 ∆rG' for R_ALCD25yi => 5.70801 ∆rG' for R_OHACT5 | cytoplasm | - | - | -
V_LC_pac_c: log reactant concentration of M_pac_c | 5.70801 ∆rG' for R_ALDD19xr + 5.70801 ∆rG' for R_AMID2 => | cytoplasm | - | - | -
V_LC_pacald_m: log reactant concentration of M_pacald_m | 5.70801 ∆rG' for R_PACALDtm => 5.70801 ∆rG' for R_ALCD25xim | cytoplasm | - | - | -
V_LC_2phetoh_m: log reactant concentration of M_2phetoh_m | 5.70801 ∆rG' for R_ALCD25xim => 5.70801 ∆rG' for R_2PHETOHtm | cytoplasm | - | - | -
V_LC_nad_m: log reactant concentration of M_nad_m | 5.70801 ∆rG' for R_ALCD25xim + 5.70801 ∆rG' for R_ALCD2irm + 5.70801 ∆rG' for R_FRDxm + 5.70801 ∆rG' for R_G3PD1irm + 5.70801 ∆rG' for R_NADH2_u6m + 5.70801 ∆rG' for R_NADtm + 5.70801 ∆rG' for R_r_1230 + 5.70801 ∆rG' for R_r_1231 + 5.70801 ∆rG' for R_r_1232 + 5.70801 ∆rG' for R_r_4653 + 5.70801 ∆rG' for R_r_4671 => 5.70801 ∆rG' for R_ALDD2xm + 5.70801 ∆rG' for R_ICDHxm + 5.70801 ∆rG' for R_MDHm + 5.70801 ∆rG' for R_ME1m + 5.70801 ∆rG' for R_NADKm + 5.70801 ∆rG' for R_P5CDm + 5.70801 ∆rG' for R_r_0545 | cytoplasm | - | - | -
V_LC_nadh_m: log reactant concentration of M_nadh_m | 5.70801 ∆rG' for R_ALDD2xm + 5.70801 ∆rG' for R_ICDHxm + 5.70801 ∆rG' for R_MDHm + 5.70801 ∆rG' for R_ME1m + 5.70801 ∆rG' for R_P5CDm + 5.70801 ∆rG' for R_r_0545 => 5.70801 ∆rG' for R_ALCD25xim + 5.70801 ∆rG' for R_ALCD2irm + 5.70801 ∆rG' for R_FRDxm + 5.70801 ∆rG' for R_G3PD1irm + 5.70801 ∆rG' for R_NADH2_u6m + 5.70801 ∆rG' for R_r_0772 + 5.70801 ∆rG' for R_r_4653 + 5.70801 ∆rG' for R_r_4671 | cytoplasm | - | - | -
V_LC_q6h2_m: log reactant concentration of M_q6h2_m | 5.70801 ∆rG' for R_NADH2_u6cm + 5.70801 ∆rG' for R_NADH2_u6m + 5.70801 ∆rG' for R_SUCD2_u6m => | cytoplasm | - | - | -
V_LC_nadph_m: log reactant concentration of M_nadph_m | 5.70801 ∆rG' for R_ALDD2ym + 5.70801 ∆rG' for R_ICDHym + 5.70801 ∆rG' for R_ME2m + 5.70801 ∆rG' for R_r_0772 => 5.70801 ∆rG' for R_DHFRim + 5.70801 ∆rG' for R_GTHOm | cytoplasm | - | - | -
V_LC_nadp_m: log reactant concentration of M_nadp_m | 5.70801 ∆rG' for R_DHFRim + 5.70801 ∆rG' for R_GTHOm + 5.70801 ∆rG' for R_NADKm => 5.70801 ∆rG' for R_ALDD2ym + 5.70801 ∆rG' for R_ICDHym + 5.70801 ∆rG' for R_ME2m | cytoplasm | - | - | -
V_LC_thf_m: log reactant concentration of M_thf_m | 5.70801 ∆rG' for R_DHFRim + 5.70801 ∆rG' for R_MTMOHT => 5.70801 ∆rG' for R_FTHFLmi | cytoplasm | - | - | -
V_LC_gthrd_m: log reactant concentration of M_gthrd_m | 5.70801 ∆rG' for R_GLYOXm + 11.416 ∆rG' for R_GTHOm => 11.416 ∆rG' for R_GTHPm | cytoplasm | - | - | -
V_LC_gthox_m: log reactant concentration of M_gthox_m | 5.70801 ∆rG' for R_GTHPm => 5.70801 ∆rG' for R_GTHOm | cytoplasm | - | - | -
V_LC_ppoh_m: log reactant concentration of M_ppoh_m | 5.70801 ∆rG' for R_r_4653 => 5.70801 ∆rG' for R_tx_ppoh_m2c | cytoplasm | - | - | -
V_LC_s_4245_m: log reactant concentration of M_s_4245_m | 5.70801 ∆rG' for R_r_4671 => 5.70801 ∆rG' for R_tx_s_4245_m2c | cytoplasm | - | - | -
V_LC_oaa_m: log reactant concentration of M_oaa_m | 5.70801 ∆rG' for R_MDHm + 5.70801 ∆rG' for R_OAAt2m => 5.70801 ∆rG' for R_ASPTAm + 5.70801 ∆rG' for R_CSm + 5.70801 ∆rG' for R_MCITSm | cytoplasm | - | - | -
V_LC_asp__L_m: log reactant concentration of M_asp__L_m | 5.70801 ∆rG' for R_ASPTAm => 5.70801 ∆rG' for R_ASPGLU2m | cytoplasm | - | - | -
V_LC_2oxoadp_m: log reactant concentration of M_2oxoadp_m | 5.70801 ∆rG' for R_r_0545 => 5.70801 ∆rG' for R_2OXOADPTm | cytoplasm | - | - | -
V_LC_phe__L_c: log reactant concentration of M_phe__L_c | 5.70801 ∆rG' for R_PHEt2r + 5.70801 ∆rG' for R_araphe3 => 5.70801 ∆rG' for R_PHETA1 + 5.70801 ∆rG' for R_PHEtm + 5.70801 ∆rG' for R_r_2117 | cytoplasm | - | - | -
V_LC_indpyr_c: log reactant concentration of M_indpyr_c | 5.70801 ∆rG' for R_TRPTA + 5.70801 ∆rG' for R_araphe3 => | cytoplasm | - | - | -
V_LC_4hbz_c: log reactant concentration of M_4hbz_c | 5.70801 ∆rG' for R_CHRPL => 5.70801 ∆rG' for R_4HBZtm | cytoplasm | - | - | -
V_LC_4hbz_m: log reactant concentration of M_4hbz_m | 5.70801 ∆rG' for R_4HBZFm + 5.70801 ∆rG' for R_4HBZtm => | cytoplasm | - | - | -
V_LC_1pyr5c_m: log reactant concentration of M_1pyr5c_m | 5.70801 ∆rG' for R_r_0940 => 5.70801 ∆rG' for R_P5CDm | cytoplasm | - | - | -
V_LC_asn__L_c: log reactant concentration of M_asn__L_c | 5.70801 ∆rG' for R_ASNS1 + 5.70801 ∆rG' for R_ASNt2r + 5.70801 ∆rG' for R_ASNt7 => 5.70801 ∆rG' for R_ASNN + 5.70801 ∆rG' for R_ASNt6 + 5.70801 ∆rG' for R_ASNtm | cytoplasm | - | - | -
V_LC_asn__L_v: log reactant concentration of M_asn__L_v | 5.70801 ∆rG' for R_ASNt6 => 5.70801 ∆rG' for R_ASNt7 | cytoplasm | - | - | -
V_LC_cbasp_c: log reactant concentration of M_cbasp_c | 5.70801 ∆rG' for R_ASPCT + 5.70801 ∆rG' for R_DHORTS => | cytoplasm | - | - | -
V_LC_4pasp_c: log reactant concentration of M_4pasp_c | 5.70801 ∆rG' for R_ASPK => 5.70801 ∆rG' for R_ASAD | cytoplasm | - | - | -
V_LC_aspsa_c: log reactant concentration of M_aspsa_c | 5.70801 ∆rG' for R_ASAD => 5.70801 ∆rG' for R_HSDxi + 5.70801 ∆rG' for R_HSDy | cytoplasm | - | - | -
V_LC_hom__L_c: log reactant concentration of M_hom__L_c | 5.70801 ∆rG' for R_HOMtex + 5.70801 ∆rG' for R_HSDxi + 5.70801 ∆rG' for R_HSDy => 5.70801 ∆rG' for R_HSERTA + 5.70801 ∆rG' for R_HSK | cytoplasm | - | - | -
V_LC_phom_c: log reactant concentration of M_phom_c | 5.70801 ∆rG' for R_HSK => 5.70801 ∆rG' for R_THRS | cytoplasm | - | - | -
V_LC_thr__L_c: log reactant concentration of M_thr__L_c | 5.70801 ∆rG' for R_THRS + 5.70801 ∆rG' for R_THRt2r => 5.70801 ∆rG' for R_THRD_L + 5.70801 ∆rG' for R_THRtm + 5.70801 ∆rG' for R_tx_thr__L_c2v | cytoplasm | - | - | -
V_LC_thr__L_m: log reactant concentration of M_thr__L_m | 5.70801 ∆rG' for R_THRtm => 5.70801 ∆rG' for R_THRD_Lm | cytoplasm | - | - | -
V_LC_nh4_m: log reactant concentration of M_nh4_m | 5.70801 ∆rG' for R_NH4tm + 5.70801 ∆rG' for R_THRD_Lm => | cytoplasm | - | - | -
V_LC_dhf_c: log reactant concentration of M_dhf_c | 5.70801 ∆rG' for R_DHFS + 5.70801 ∆rG' for R_TMDS => 5.70801 ∆rG' for R_DHFR + 5.70801 ∆rG' for R_DHFtm | cytoplasm | - | - | -
V_LC_dhf_m: log reactant concentration of M_dhf_m | 5.70801 ∆rG' for R_DHFtm => 5.70801 ∆rG' for R_DHFRim | cytoplasm | - | - | -
V_LC_gln__L_c: log reactant concentration of M_gln__L_c | 5.70801 ∆rG' for R_GLNS + 5.70801 ∆rG' for R_GLNt2r + 5.70801 ∆rG' for R_GLNt7 => 5.70801 ∆rG' for R_ADCS + 5.70801 ∆rG' for R_ANS + 5.70801 ∆rG' for R_ASNS1 + 5.70801 ∆rG' for R_CBPS + 5.70801 ∆rG' for R_CTPS2 + 5.70801 ∆rG' for R_GLNt6 + 5.70801 ∆rG' for R_GLNtm + 5.70801 ∆rG' for R_GLUN + 5.70801 ∆rG' for R_GLUPRT + 5.70801 ∆rG' for R_GLUSx + 5.70801 ∆rG' for R_GMPS2 + 5.70801 ∆rG' for R_NADS2 + 5.70801 ∆rG' for R_PYDXS + 5.70801 ∆rG' for R_tx_gln__L_c2n | cytoplasm | - | - | -
V_LC_cbp_c: log reactant concentration of M_cbp_c | 5.70801 ∆rG' for R_CBPS + 5.70801 ∆rG' for R_tx_cbp_e2c => 5.70801 ∆rG' for R_ASPCT + 5.70801 ∆rG' for R_OCBT | cytoplasm | - | - | -
V_LC_citr__L_c: log reactant concentration of M_citr__L_c | 5.70801 ∆rG' for R_CITRt2r + 5.70801 ∆rG' for R_OCBT => | cytoplasm | - | - | -
V_LC_gln__L_v: log reactant concentration of M_gln__L_v | 5.70801 ∆rG' for R_GLNt6 + 5.70801 ∆rG' for R_r_4414 => 5.70801 ∆rG' for R_GLNt7 | cytoplasm | - | - | -
V_LC_gln__L_n: log reactant concentration of M_gln__L_n | 5.70801 ∆rG' for R_tx_gln__L_c2n => 5.70801 ∆rG' for R_r_0769 | cytoplasm | - | - | -
V_LC_nad_n: log reactant concentration of M_nad_n | 5.70801 ∆rG' for R_NMNATn + 5.70801 ∆rG' for R_r_0769 => 5.70801 ∆rG' for R_r_0767 + 5.70801 ∆rG' for R_r_4154 | cytoplasm | - | - | -
V_LC_adprib_n: log reactant concentration of M_adprib_n | 5.70801 ∆rG' for R_ADPRIBt + 5.70801 ∆rG' for R_r_0767 => | cytoplasm | - | - | -
V_LC_ncam_n: log reactant concentration of M_ncam_n | 5.70801 ∆rG' for R_r_0767 + 5.70801 ∆rG' for R_r_1966 => | cytoplasm | - | - | -
V_LC_glu__L_n: log reactant concentration of M_glu__L_n | 5.70801 ∆rG' for R_r_0769 + 5.70801 ∆rG' for R_tx_glu__L_c2n => | cytoplasm | - | - | -
V_LC_pser__L_c: log reactant concentration of M_pser__L_c | 5.70801 ∆rG' for R_PSERT + 5.70801 ∆rG' for R_PSER_Lt6 => 5.70801 ∆rG' for R_PSP_L | cytoplasm | - | - | -
V_LC_ser__L_c: log reactant concentration of M_ser__L_c | 5.70801 ∆rG' for R_PSP_L + 5.70801 ∆rG' for R_SERt2r => 5.70801 ∆rG' for R_CYSTS + 5.70801 ∆rG' for R_SERAT + 5.70801 ∆rG' for R_SERD_L + 5.70801 ∆rG' for R_SERtm + 5.70801 ∆rG' for R_TRPS1 + 5.70801 ∆rG' for R_tx_ser__L_c2er + 5.70801 ∆rG' for R_tx_ser__L_c2erm | cytoplasm | - | - | -
V_LC_trp__L_c: log reactant concentration of M_trp__L_c | 5.70801 ∆rG' for R_TRPS1 + 5.70801 ∆rG' for R_TRPt2r => 5.70801 ∆rG' for R_TRPO2 + 5.70801 ∆rG' for R_TRPTA + 5.70801 ∆rG' for R_TRPtm + 5.70801 ∆rG' for R_araphe3 | cytoplasm | - | - | -
V_LC_e4p_c: log reactant concentration of M_e4p_c | 5.70801 ∆rG' for R_FBA3 + 5.70801 ∆rG' for R_TALA => 5.70801 ∆rG' for R_E4Ptm + 5.70801 ∆rG' for R_TKT2 | cytoplasm | - | - | -
V_LC_nicrnt_c: log reactant concentration of M_nicrnt_c | 5.70801 ∆rG' for R_NAPRT + 5.70801 ∆rG' for R_NNDPR => 5.70801 ∆rG' for R_NNATr | cytoplasm | - | - | -
V_LC_dnad_c: log reactant concentration of M_dnad_c | 5.70801 ∆rG' for R_NNATr => 5.70801 ∆rG' for R_DNADtn + 5.70801 ∆rG' for R_NADS2 | cytoplasm | - | - | -
V_LC_dnad_n: log reactant concentration of M_dnad_n | 5.70801 ∆rG' for R_DNADtn => 5.70801 ∆rG' for R_r_0769 | cytoplasm | - | - | -
V_LC_prpp_m: log reactant concentration of M_prpp_m | 5.70801 ∆rG' for R_PRPPtm => 5.70801 ∆rG' for R_NAPRTm + 5.70801 ∆rG' for R_NNDPRm | cytoplasm | - | - | -
V_LC_nicrnt_m: log reactant concentration of M_nicrnt_m | 5.70801 ∆rG' for R_NAPRTm + 5.70801 ∆rG' for R_NNDPRm => | cytoplasm | - | - | -
V_LC_s7p_c: log reactant concentration of M_s7p_c | 5.70801 ∆rG' for R_SBP + 5.70801 ∆rG' for R_TKT1 => 5.70801 ∆rG' for R_TALA | cytoplasm | - | - | -
V_LC_ump_n: log reactant concentration of M_ump_n | 5.70801 ∆rG' for R_UMPtn => 5.70801 ∆rG' for R_UMPKn | cytoplasm | - | - | -
V_LC_adp_n: log reactant concentration of M_adp_n | 5.70801 ∆rG' for R_UMPKn + 5.70801 ∆rG' for R_URIDK2rn + 5.70801 ∆rG' for R_r_0574 + 5.70801 ∆rG' for R_r_0575 + 5.70801 ∆rG' for R_tx_adp_c2n => | cytoplasm | - | - | -
V_LC_cdp_c: log reactant concentration of M_cdp_c | 5.70801 ∆rG' for R_CYTK1 + 5.70801 ∆rG' for R_MEVK2 + 5.70801 ∆rG' for R_NTP5 => 5.70801 ∆rG' for R_CDPPH + 5.70801 ∆rG' for R_CDPtn + 5.70801 ∆rG' for R_NDPK3 + 5.70801 ∆rG' for R_tx_cdp_c2erm | cytoplasm | - | - | -
V_LC_cytd_c: log reactant concentration of M_cytd_c | 5.70801 ∆rG' for R_CYTDt2 + 5.70801 ∆rG' for R_NTD4 + 5.70801 ∆rG' for R_r_4370 => 5.70801 ∆rG' for R_CYTD + 5.70801 ∆rG' for R_CYTDK2 + 5.70801 ∆rG' for R_r_4747 + 5.70801 ∆rG' for R_r_4756 | cytoplasm | - | - | -
V_LC_ctp_m: log reactant concentration of M_ctp_m | 5.70801 ∆rG' for R_CTPtm + 5.70801 ∆rG' for R_NDPK3m + 5.70801 ∆rG' for R_r_1130 => 5.70801 ∆rG' for R_tx_ctp_m2mm | cytoplasm | - | - | -
V_LC_cdpea_c: log reactant concentration of M_cdpea_c | 5.70801 ∆rG' for R_PETHCT => 5.70801 ∆rG' for R_tx_cdpea_c2erm | cytoplasm | - | - | -
V_LC_f6p_B_c: log reactant concentration of M_f6p_B_c | 5.70801 ∆rG' for R_ABFPT + 5.70801 ∆rG' for R_r_4283 => 5.70801 ∆rG' for R_PFK26_1 | cytoplasm | - | - | -
V_LC_camp_c: log reactant concentration of M_camp_c | 5.70801 ∆rG' for R_ADNCYC => 5.70801 ∆rG' for R_PDE1 | cytoplasm | - | - | -
V_LC_itp_c: log reactant concentration of M_itp_c | 5.70801 ∆rG' for R_ATPHs + 5.70801 ∆rG' for R_NDPK9 => 5.70801 ∆rG' for R_NTP10 | cytoplasm | - | - | -
V_LC_idp_c: log reactant concentration of M_idp_c | 5.70801 ∆rG' for R_NTP10 + 5.70801 ∆rG' for R_r_1724 => 5.70801 ∆rG' for R_IDPA + 5.70801 ∆rG' for R_NDPK9 | cytoplasm | - | - | -
V_LC_atp_n: log reactant concentration of M_atp_n | 5.70801 ∆rG' for R_ATPtn => 5.70801 ∆rG' for R_NMNATn + 5.70801 ∆rG' for R_UMPKn + 5.70801 ∆rG' for R_URIDK2rn + 5.70801 ∆rG' for R_r_0114 + 5.70801 ∆rG' for R_r_0574 + 5.70801 ∆rG' for R_r_0575 + 5.70801 ∆rG' for R_r_0769 | cytoplasm | - | - | -
V_LC_dudp_n: log reactant concentration of M_dudp_n | 5.70801 ∆rG' for R_DUDPtn + 5.70801 ∆rG' for R_URIDK2rn => | cytoplasm | - | - | -
V_LC_cholp_c: log reactant concentration of M_cholp_c | 5.70801 ∆rG' for R_CHOLK + 5.70801 ∆rG' for R_CHOLPtr => 5.70801 ∆rG' for R_CHLPCTD | cytoplasm | - | - | -
V_LC_dcdp_c: log reactant concentration of M_dcdp_c | 5.70801 ∆rG' for R_CYTK2 => 5.70801 ∆rG' for R_DCDPtn + 5.70801 ∆rG' for R_NDPK7 | cytoplasm | - | - | -
V_LC_dctp_c: log reactant concentration of M_dctp_c | 5.70801 ∆rG' for R_NDPK7 => 5.70801 ∆rG' for R_DCTPD | cytoplasm | - | - | -
V_LC_dutp_c: log reactant concentration of M_dutp_c | 5.70801 ∆rG' for R_DCTPD + 5.70801 ∆rG' for R_NDPK6 => 5.70801 ∆rG' for R_DUTPDP | cytoplasm | - | - | -
V_LC_dump_c: log reactant concentration of M_dump_c | 5.70801 ∆rG' for R_DCMPDA + 5.70801 ∆rG' for R_DURIK1 + 5.70801 ∆rG' for R_DUTPDP => 5.70801 ∆rG' for R_DUMPtn + 5.70801 ∆rG' for R_NTD1 + 5.70801 ∆rG' for R_TMDS + 5.70801 ∆rG' for R_URIDK2r | cytoplasm | - | - | -
V_LC_dump_n: log reactant concentration of M_dump_n | 5.70801 ∆rG' for R_DUMPtn => 5.70801 ∆rG' for R_URIDK2rn | cytoplasm | - | - | -
V_LC_duri_c: log reactant concentration of M_duri_c | 5.70801 ∆rG' for R_DCYTD + 5.70801 ∆rG' for R_DURIt + 5.70801 ∆rG' for R_NTD1 => 5.70801 ∆rG' for R_DURIK1 | cytoplasm | - | - | -
V_LC_dtmp_c: log reactant concentration of M_dtmp_c | 5.70801 ∆rG' for R_NTPP7 + 5.70801 ∆rG' for R_TMDK1 + 5.70801 ∆rG' for R_TMDS => 5.70801 ∆rG' for R_DTMPK + 5.70801 ∆rG' for R_NTD5 | cytoplasm | - | - | -
V_LC_dtdp_c: log reactant concentration of M_dtdp_c | 5.70801 ∆rG' for R_DTMPK => 5.70801 ∆rG' for R_NDPK4 | cytoplasm | - | - | -
V_LC_dttp_c: log reactant concentration of M_dttp_c | 5.70801 ∆rG' for R_DTTPt + 5.70801 ∆rG' for R_NDPK4 => 5.70801 ∆rG' for R_NTPP7 | cytoplasm | - | - | -
V_LC_thymd_c: log reactant concentration of M_thymd_c | 5.70801 ∆rG' for R_NTD5 + 5.70801 ∆rG' for R_THYMDt1 => 5.70801 ∆rG' for R_TMDK1 | cytoplasm | - | - | -
V_LC_dudp_c: log reactant concentration of M_dudp_c | 5.70801 ∆rG' for R_URIDK2r => 5.70801 ∆rG' for R_DUDPtn + 5.70801 ∆rG' for R_NDPK6 | cytoplasm | - | - | -
V_LC_dadp_c: log reactant concentration of M_dadp_c | 5.70801 ∆rG' for R_DADK + 5.70801 ∆rG' for R_GK2 + 5.70801 ∆rG' for R_NTP2 => 5.70801 ∆rG' for R_DADPtn + 5.70801 ∆rG' for R_NDPK8 + 5.70801 ∆rG' for R_r_1725 | cytoplasm | - | - | -
V_LC_datp_c: log reactant concentration of M_datp_c | 5.70801 ∆rG' for R_NDPK8 => 5.70801 ∆rG' for R_DATPHs + 5.70801 ∆rG' for R_GK2 + 5.70801 ∆rG' for R_NTP2 + 5.70801 ∆rG' for R_NTPP5 | cytoplasm | - | - | -
V_LC_ditp_c: log reactant concentration of M_ditp_c | 5.70801 ∆rG' for R_DATPHs + 5.70801 ∆rG' for R_NDPK10 => | cytoplasm | - | - | -
V_LC_damp_c: log reactant concentration of M_damp_c | 5.70801 ∆rG' for R_NTPP5 + 5.70801 ∆rG' for R_PDE2 + 5.70801 ∆rG' for R_r_1230 => 5.70801 ∆rG' for R_DADK + 5.70801 ∆rG' for R_NTD6 | cytoplasm | - | - | -
V_LC_dad_2_c: log reactant concentration of M_dad_2_c | 5.70801 ∆rG' for R_DADNt4 + 5.70801 ∆rG' for R_NTD6 => | cytoplasm | - | - | -
V_LC_didp_c: log reactant concentration of M_didp_c | 5.70801 ∆rG' for R_r_1725 => 5.70801 ∆rG' for R_NDPK10 | cytoplasm | - | - | -
V_LC_dgdp_c: log reactant concentration of M_dgdp_c | 5.70801 ∆rG' for R_DGK1 + 5.70801 ∆rG' for R_NTP4 => 5.70801 ∆rG' for R_DGDPtn + 5.70801 ∆rG' for R_NDP4 + 5.70801 ∆rG' for R_NDPK5 | cytoplasm | - | - | -
V_LC_dgmp_c: log reactant concentration of M_dgmp_c | 5.70801 ∆rG' for R_NDP4 + 5.70801 ∆rG' for R_NTPP1 + 5.70801 ∆rG' for R_r_1232 => 5.70801 ∆rG' for R_DGK1 + 5.70801 ∆rG' for R_NTD8 | cytoplasm | - | - | -
V_LC_dgsn_c: log reactant concentration of M_dgsn_c | 5.70801 ∆rG' for R_DGSNt + 5.70801 ∆rG' for R_NTD8 => 5.70801 ∆rG' for R_r_4758 | cytoplasm | - | - | -
V_LC_gua_c: log reactant concentration of M_gua_c | 5.70801 ∆rG' for R_GUAt2r + 5.70801 ∆rG' for R_r_4758 => 5.70801 ∆rG' for R_GUAPRT + 5.70801 ∆rG' for R_GUAtm | cytoplasm | - | - | -
V_LC_dgtp_c: log reactant concentration of M_dgtp_c | 5.70801 ∆rG' for R_NDPK5 => 5.70801 ∆rG' for R_NTP4 + 5.70801 ∆rG' for R_NTPP1 | cytoplasm | - | - | -
V_LC_ethamp_c: log reactant concentration of M_ethamp_c | 5.70801 ∆rG' for R_ETHAK + 5.70801 ∆rG' for R_r_4457 => 5.70801 ∆rG' for R_PETHCT + 5.70801 ∆rG' for R_r_4606 | cytoplasm | - | - | -
V_LC_ethamp_er: log reactant concentration of M_ethamp_er | 5.70801 ∆rG' for R_SGPL11r + 5.70801 ∆rG' for R_r_4606 => | cytoplasm | - | - | -
V_LC_gal1p_c: log reactant concentration of M_gal1p_c | 5.70801 ∆rG' for R_GALK2 + 5.70801 ∆rG' for R_GALKr => 5.70801 ∆rG' for R_GALT + 5.70801 ∆rG' for R_UGLT | cytoplasm | - | - | -
V_LC_g6p_A_c: log reactant concentration of M_g6p_A_c | 5.70801 ∆rG' for R_GLUKA => 5.70801 ∆rG' for R_G6PI_1 | cytoplasm | - | - | -
V_LC_g6p_B_c: log reactant concentration of M_g6p_B_c | 5.70801 ∆rG' for R_G6PI_1 + 5.70801 ∆rG' for R_GLUK_syn => | cytoplasm | - | - | -
V_LC_arg__L_c: log reactant concentration of M_arg__L_c | 5.70801 ∆rG' for R_ARGKr + 5.70801 ∆rG' for R_ARGt2r + 5.70801 ∆rG' for R_tx_arg__L_v2c => 5.70801 ∆rG' for R_ARGN + 5.70801 ∆rG' for R_ARGt2m + 5.70801 ∆rG' for R_ARGt6 | cytoplasm | - | - | -
V_LC_urea_c: log reactant concentration of M_urea_c | 5.70801 ∆rG' for R_ALLTAHr + 5.70801 ∆rG' for R_ARGN + 5.70801 ∆rG' for R_UREA2t2 + 5.70801 ∆rG' for R_r_4765 => 5.70801 ∆rG' for R_UREASE + 5.70801 ∆rG' for R_r_4210 | cytoplasm | - | - | -
V_LC_allphn_c: log reactant concentration of M_allphn_c | 5.70801 ∆rG' for R_UREASE => 5.70801 ∆rG' for R_ALPHNH | cytoplasm | - | - | -
V_LC_orn_c: log reactant concentration of M_orn_c | 5.70801 ∆rG' for R_ARGN + 5.70801 ∆rG' for R_ORNt2r + 5.70801 ∆rG' for R_ORNt3m => 5.70801 ∆rG' for R_OCBT + 5.70801 ∆rG' for R_ORNDC | cytoplasm | - | - | -
V_LC_ptrc_c: log reactant concentration of M_ptrc_c | 5.70801 ∆rG' for R_ORNDC + 5.70801 ∆rG' for R_PTRCt3i => 5.70801 ∆rG' for R_PTRCtex2 + 5.70801 ∆rG' for R_r_1252 | cytoplasm | - | - | -
V_LC_ptrc_e: log reactant concentration of M_ptrc_e | 5.70801 ∆rG' for R_PTRCtex2 => 5.70801 ∆rG' for R_PTRCt3i | cytoplasm | - | - | -
V_LC_arg__L_v: log reactant concentration of M_arg__L_v | 5.70801 ∆rG' for R_ARGt6 => 5.70801 ∆rG' for R_tx_arg__L_v2c | cytoplasm | - | - | -
V_LC_gsn_c: log reactant concentration of M_gsn_c | 5.70801 ∆rG' for R_3NUCLE4 + 5.70801 ∆rG' for R_GSNt + 5.70801 ∆rG' for R_NTD9 => 5.70801 ∆rG' for R_GSNK + 5.70801 ∆rG' for R_GSNtm | cytoplasm | - | - | -
V_LC_gtp_c: log reactant concentration of M_gtp_c | 5.70801 ∆rG' for R_NDPK1 => 5.70801 ∆rG' for R_ADSS + 5.70801 ∆rG' for R_CYTDK2 + 5.70801 ∆rG' for R_GTPCI + 5.70801 ∆rG' for R_GTPt2m + 5.70801 ∆rG' for R_MEVK3 + 5.70801 ∆rG' for R_NTP3 + 5.70801 ∆rG' for R_URIK2 + 5.70801 ∆rG' for R_r_4766 | cytoplasm | - | - | -
V_LC_35cgmp_c: log reactant concentration of M_35cgmp_c | 5.70801 ∆rG' for R_r_4766 => 5.70801 ∆rG' for R_PDE4 | cytoplasm | - | - | -
V_LC_hcit_m: log reactant concentration of M_hcit_m | 5.70801 ∆rG' for R_r_1838 => 5.70801 ∆rG' for R_r_0027 | cytoplasm | - | - | -
V_LC_b124tc_m: log reactant concentration of M_b124tc_m | 5.70801 ∆rG' for R_r_0027 => 5.70801 ∆rG' for R_HACNHm | cytoplasm | - | - | -
V_LC_hicit_m: log reactant concentration of M_hicit_m | 5.70801 ∆rG' for R_HACNHm => 5.70801 ∆rG' for R_r_0545 | cytoplasm | - | - | -
V_LC_acorn_m: log reactant concentration of M_acorn_m | 5.70801 ∆rG' for R_ACOTAim => 5.70801 ∆rG' for R_ORNTACim | cytoplasm | - | - | -
V_LC_orn_m: log reactant concentration of M_orn_m | 5.70801 ∆rG' for R_ORNTACim => 5.70801 ∆rG' for R_ORNt3m | cytoplasm | - | - | -
V_LC_3mop_m: log reactant concentration of M_3mop_m | 5.70801 ∆rG' for R_3MOPtm + 5.70801 ∆rG' for R_DHAD2m + 5.70801 ∆rG' for R_ILETAm => | cytoplasm | - | - | -
V_LC_4mop_m: log reactant concentration of M_4mop_m | 5.70801 ∆rG' for R_LEUTAm + 5.70801 ∆rG' for R_OMCDCm => | cytoplasm | - | - | -
V_LC_3mob_m: log reactant concentration of M_3mob_m | 5.70801 ∆rG' for R_DHAD1m + 5.70801 ∆rG' for R_VALTAim => 5.70801 ∆rG' for R_IPPSm + 5.70801 ∆rG' for R_MTMOHT | cytoplasm | - | - | -
V_LC_2dhp_m: log reactant concentration of M_2dhp_m | 5.70801 ∆rG' for R_2DHPtm + 5.70801 ∆rG' for R_MTMOHT => | cytoplasm | - | - | -
V_LC_akg_e: log reactant concentration of M_akg_e | 5.70801 ∆rG' for R_AKGMAL => 5.70801 ∆rG' for R_tx_akg_e2c | cytoplasm | - | - | -
V_LC_3mop_c: log reactant concentration of M_3mop_c | 5.70801 ∆rG' for R_3MOPt + 5.70801 ∆rG' for R_ILETA => 5.70801 ∆rG' for R_3MOPDC + 5.70801 ∆rG' for R_3MOPtm | cytoplasm | - | - | -
V_LC_2mbald_c: log reactant concentration of M_2mbald_c | 5.70801 ∆rG' for R_3MOPDC => 5.70801 ∆rG' for R_2MBALDt + 5.70801 ∆rG' for R_2MBALDtm + 5.70801 ∆rG' for R_r_4719 | cytoplasm | - | - | -
V_LC_4mop_c: log reactant concentration of M_4mop_c | 5.70801 ∆rG' for R_LEUTA + 5.70801 ∆rG' for R_OMCDC => 5.70801 ∆rG' for R_4MOPDC | cytoplasm | - | - | -
V_LC_3mbald_c: log reactant concentration of M_3mbald_c | 5.70801 ∆rG' for R_4MOPDC => 5.70801 ∆rG' for R_3MBALDt + 5.70801 ∆rG' for R_3MBALDtm | cytoplasm | - | - | -
V_LC_3mob_c: log reactant concentration of M_3mob_c | 5.70801 ∆rG' for R_VALTA => 5.70801 ∆rG' for R_IPPS | cytoplasm | - | - | -
V_LC_akg_n: log reactant concentration of M_akg_n | 5.70801 ∆rG' for R_tx_akg_c2n => 5.70801 ∆rG' for R_r_0543 | cytoplasm | - | - | -
V_LC_co2_p: log reactant concentration of M_co2_p | 5.70801 ∆rG' for R_CO2tp + 5.70801 ∆rG' for R_ICDHyp => | cytoplasm | - | - | -
V_LC_hco3_c: log reactant concentration of M_hco3_c | 5.70801 ∆rG' for R_HCO3E => 5.70801 ∆rG' for R_ACCOAC + 5.70801 ∆rG' for R_CBPS + 5.70801 ∆rG' for R_HCO3tn + 5.70801 ∆rG' for R_PC + 5.70801 ∆rG' for R_UREASE | cytoplasm | - | - | -
V_LC_hco3_n: log reactant concentration of M_hco3_n | 5.70801 ∆rG' for R_HCO3En + 5.70801 ∆rG' for R_HCO3tn => | cytoplasm | - | - | -
V_LC_ru5p__D_c: log reactant concentration of M_ru5p__D_c | 5.70801 ∆rG' for R_GND + 5.70801 ∆rG' for R_r_4757 => 5.70801 ∆rG' for R_PYDXS + 5.70801 ∆rG' for R_RPE + 5.70801 ∆rG' for R_RPI | cytoplasm | - | - | -
V_LC_xu5p__D_c: log reactant concentration of M_xu5p__D_c | 5.70801 ∆rG' for R_RPE + 5.70801 ∆rG' for R_XYLK => 5.70801 ∆rG' for R_TKT1 + 5.70801 ∆rG' for R_TKT2 | cytoplasm | - | - | -
V_LC_abt_c: log reactant concentration of M_abt_c | 5.70801 ∆rG' for R_ABTt + 5.70801 ∆rG' for R_ARABR => 5.70801 ∆rG' for R_ABTD | cytoplasm | - | - | -
V_LC_pant__R_c: log reactant concentration of M_pant__R_c | 5.70801 ∆rG' for R_DPR => 5.70801 ∆rG' for R_PANTS | cytoplasm | - | - | -
V_LC_mev__R_c: log reactant concentration of M_mev__R_c | 5.70801 ∆rG' for R_HMGCOAR + 5.70801 ∆rG' for R_MEV_Rt => 5.70801 ∆rG' for R_MEVK1 + 5.70801 ∆rG' for R_MEVK2 + 5.70801 ∆rG' for R_MEVK3 + 5.70801 ∆rG' for R_MEVK4 | cytoplasm | - | - | -
V_LC_zymst_c: log reactant concentration of M_zymst_c | 5.70801 ∆rG' for R_HMR_1509 + 5.70801 ∆rG' for R_tx_zymst_ce2c => 5.70801 ∆rG' for R_CHLSTI + 5.70801 ∆rG' for R_SAM24MT + 5.70801 ∆rG' for R_tx_zymst_c2erm | cytoplasm | - | - | -
V_LC_zymst_erm: log reactant concentration of M_zymst_erm | 5.70801 ∆rG' for R_tx_zymst_c2erm => 5.70801 ∆rG' for R_tx_zymst_erm2lp | cytoplasm | - | - | -
V_LC_5mthf_c: log reactant concentration of M_5mthf_c | 5.70801 ∆rG' for R_MTHFR3 => 5.70801 ∆rG' for R_METS | cytoplasm | - | - | -
V_LC_nadph_er: log reactant concentration of M_nadph_er | 5.70801 ∆rG' for R_NADPHtru => 5.70801 ∆rG' for R_C24STRer + 5.70801 ∆rG' for R_SQLEr + 5.70801 ∆rG' for R_r_0922 | cytoplasm | - | - | -
V_LC_pro__L_c: log reactant concentration of M_pro__L_c | 5.70801 ∆rG' for R_P5CR + 5.70801 ∆rG' for R_PROt2r => 5.70801 ∆rG' for R_PROtm | cytoplasm | - | - | -
V_LC_pro__L_m: log reactant concentration of M_pro__L_m | 5.70801 ∆rG' for R_PROtm => 5.70801 ∆rG' for R_r_0940 | cytoplasm | - | - | -
V_LC_skm_c: log reactant concentration of M_skm_c | 5.70801 ∆rG' for R_SHK3Dr => 5.70801 ∆rG' for R_SHKK | cytoplasm | - | - | -
V_LC_skm5p_c: log reactant concentration of M_skm5p_c | 5.70801 ∆rG' for R_SHKK => 5.70801 ∆rG' for R_PSCVT | cytoplasm | - | - | -
V_LC_xylt_c: log reactant concentration of M_xylt_c | 5.70801 ∆rG' for R_XYLR + 5.70801 ∆rG' for R_XYLTt + 5.70801 ∆rG' for R_XYLUR => 5.70801 ∆rG' for R_XYLTD_D | cytoplasm | - | - | -
V_LC_xylu__D_c: log reactant concentration of M_xylu__D_c | 5.70801 ∆rG' for R_ABTDG + 5.70801 ∆rG' for R_XYLTD_D => 5.70801 ∆rG' for R_XYLK | cytoplasm | - | - | -
V_LC_fe2_c: log reactant concentration of M_fe2_c | 5.70801 ∆rG' for R_FE2t + 11.416 ∆rG' for R_r_4275 + 11.416 ∆rG' for R_r_4276 => 5.70801 ∆rG' for R_FE2utm | cytoplasm | - | - | -
V_LC_fe2_m: log reactant concentration of M_fe2_m | 5.70801 ∆rG' for R_FE2utm => 22.832 ∆rG' for R_r_4217 | cytoplasm | - | - | -
V_LC_abt__D_c: log reactant concentration of M_abt__D_c | 5.70801 ∆rG' for R_r_4491 => 5.70801 ∆rG' for R_ABTDG | cytoplasm | - | - | -
V_LC_nadph_erm: log reactant concentration of M_nadph_erm | 5.70801 ∆rG' for R_tx_nadph_c2erm => 5.70801 ∆rG' for R_r_2161 + 5.70801 ∆rG' for R_r_2163 + 5.70801 ∆rG' for R_r_2175 + 5.70801 ∆rG' for R_r_2176 + 5.70801 ∆rG' for R_r_2177 + 5.70801 ∆rG' for R_r_2181 | cytoplasm | - | - | -
V_LC_hexccoa_erm: log reactant concentration of M_hexccoa_erm | 5.70801 ∆rG' for R_r_2181 + 5.70801 ∆rG' for R_tx_hexccoa_c2erm => | cytoplasm | - | - | -
V_LC_Dara14lac_c: log reactant concentration of M_Dara14lac_c | 5.70801 ∆rG' for R_ARAB1D1 + 5.70801 ∆rG' for R_ARAB1D2 => 5.70801 ∆rG' for R_r_0319 | cytoplasm | - | - | -
V_LC_2aobut_c: log reactant concentration of M_2aobut_c | 5.70801 ∆rG' for R_ATHRDHr => 5.70801 ∆rG' for R_AOBUTDs | cytoplasm | - | - | -
V_LC_aact_c: log reactant concentration of M_aact_c | 5.70801 ∆rG' for R_AOBUTDs => 5.70801 ∆rG' for R_AACTOOR | cytoplasm | - | - | -
V_LC_his__L_c: log reactant concentration of M_his__L_c | 5.70801 ∆rG' for R_HISTD + 5.70801 ∆rG' for R_HISt2r + 5.70801 ∆rG' for R_tx_his__L_v2c => 5.70801 ∆rG' for R_HISt6 + 5.70801 ∆rG' for R_HIStm | cytoplasm | - | - | -
V_LC_his__L_v: log reactant concentration of M_his__L_v | 5.70801 ∆rG' for R_HISt6 + 5.70801 ∆rG' for R_r_4415 => 5.70801 ∆rG' for R_tx_his__L_v2c | cytoplasm | - | - | -
V_LC_3c4mop_c: log reactant concentration of M_3c4mop_c | 5.70801 ∆rG' for R_IPMD => 5.70801 ∆rG' for R_3C4MOPtm + 5.70801 ∆rG' for R_OMCDC | cytoplasm | - | - | -
V_LC_3c4mop_m: log reactant concentration of M_3c4mop_m | 5.70801 ∆rG' for R_3C4MOPtm => 5.70801 ∆rG' for R_OMCDCm | cytoplasm | - | - | -
V_LC_fru_c: log reactant concentration of M_fru_c | 5.70801 ∆rG' for R_FRUt2 + 5.70801 ∆rG' for R_MNLDH2 + 5.70801 ∆rG' for R_SBTD_D2 + 5.70801 ∆rG' for R_SUCR + 5.70801 ∆rG' for R_r_4378 => 5.70801 ∆rG' for R_HEX7 + 5.70801 ∆rG' for R_r_4283 + 5.70801 ∆rG' for R_tx_fru_c2v | cytoplasm | - | - | -
V_LC_srb__L_c: log reactant concentration of M_srb__L_c | 5.70801 ∆rG' for R_RE1317C + 5.70801 ∆rG' for R_SBTD_L + 5.70801 ∆rG' for R_SRB_Lt => | cytoplasm | - | - | -
V_LC_lys__L_c: log reactant concentration of M_lys__L_c | 5.70801 ∆rG' for R_LYSt2r + 5.70801 ∆rG' for R_SACCD2 + 5.70801 ∆rG' for R_tx_lys__L_v2c => 5.70801 ∆rG' for R_LYSt6 + 5.70801 ∆rG' for R_LYStm | cytoplasm | - | - | -
V_LC_lys__L_v: log reactant concentration of M_lys__L_v | 5.70801 ∆rG' for R_LYSt6 => 5.70801 ∆rG' for R_tx_lys__L_v2c | cytoplasm | - | - | -
V_LC_nadh_erm: log reactant concentration of M_nadh_erm | 5.70801 ∆rG' for R_tx_nadh_c2erm => 5.70801 ∆rG' for R_r_2183 | cytoplasm | - | - | -
V_LC_2dhp_c: log reactant concentration of M_2dhp_c | => 5.70801 ∆rG' for R_2DHPtm + 5.70801 ∆rG' for R_DPR | cytoplasm | - | - | -
V_LC_2pglyc_c: log reactant concentration of M_2pglyc_c | 5.70801 ∆rG' for R_2PGLYCt6 => 5.70801 ∆rG' for R_PGLYCP | cytoplasm | - | - | -
V_LC_glyclt_c: log reactant concentration of M_glyclt_c | 5.70801 ∆rG' for R_PGLYCP => 5.70801 ∆rG' for R_GLYCLTDx | cytoplasm | - | - | -
V_LC_2pg_c: log reactant concentration of M_2pg_c | 5.70801 ∆rG' for R_2PGt6 => 5.70801 ∆rG' for R_ENO | cytoplasm | - | - | -
V_LC_3gmp_c: log reactant concentration of M_3gmp_c | 5.70801 ∆rG' for R_3GMPt6 => 5.70801 ∆rG' for R_3NUCLE4 | cytoplasm | - | - | -
V_LC_3amp_c: log reactant concentration of M_3amp_c | 5.70801 ∆rG' for R_tx_3amp_e2c => 5.70801 ∆rG' for R_3NUCLE1 | cytoplasm | - | - | -
V_LC_3ump_c: log reactant concentration of M_3ump_c | 5.70801 ∆rG' for R_3UMPt6 => 5.70801 ∆rG' for R_3NUCLE2 | cytoplasm | - | - | -
V_LC_3ophb_5_c: log reactant concentration of M_3ophb_5_c | => 5.70801 ∆rG' for R_3OPHB5Hm + 5.70801 ∆rG' for R_3OPHB_5tm | cytoplasm | - | - | -
V_LC_4h2oglt_c: log reactant concentration of M_4h2oglt_c | => 5.70801 ∆rG' for R_4H2OGLTtm + 5.70801 ∆rG' for R_4H2OGLTtp | cytoplasm | - | - | -
V_LC_5aop_c: log reactant concentration of M_5aop_c | 5.70801 ∆rG' for R_5AOPt2 => 5.70801 ∆rG' for R_5AOPtm + 11.416 ∆rG' for R_PPBNGS | cytoplasm | - | - | -
V_LC_5dglcn_c: log reactant concentration of M_5dglcn_c | 5.70801 ∆rG' for R_r_4385 => 5.70801 ∆rG' for R_5DGLCNR | cytoplasm | - | - | -
V_LC_acald_m: log reactant concentration of M_acald_m | => 5.70801 ∆rG' for R_ACALDtm + 5.70801 ∆rG' for R_ALCD2irm + 5.70801 ∆rG' for R_ALDD2xm + 5.70801 ∆rG' for R_ALDD2ym | cytoplasm | - | - | -
V_LC_acglu_c: log reactant concentration of M_acglu_c | 5.70801 ∆rG' for R_ACGLUtd => 5.70801 ∆rG' for R_ACGLUtm | cytoplasm | - | - | -
V_LC_pi_e: log reactant concentration of M_pi_e | 5.70801 ∆rG' for R_ACP1e + 5.70801 ∆rG' for R_THMPe => 5.70801 ∆rG' for R_PIt2r | cytoplasm | - | - | -
V_LC_ribflv_e: log reactant concentration of M_ribflv_e | 5.70801 ∆rG' for R_ACP1e => 5.70801 ∆rG' for R_r1106 | cytoplasm | - | - | -
V_LC_ade_c: log reactant concentration of M_ade_c | 5.70801 ∆rG' for R_ADEt2 => 5.70801 ∆rG' for R_ADD + 5.70801 ∆rG' for R_ADEtm + 5.70801 ∆rG' for R_ADPT | cytoplasm | - | - | -
V_LC_hxan_c: log reactant concentration of M_hxan_c | 5.70801 ∆rG' for R_ADD + 5.70801 ∆rG' for R_HYXNt => 5.70801 ∆rG' for R_HXPRT | cytoplasm | - | - | -
V_LC_h2s_c: log reactant concentration of M_h2s_c | => 5.70801 ∆rG' for R_AHSERL2 + 5.70801 ∆rG' for R_CYSS + 5.70801 ∆rG' for R_SHSL2 + 5.70801 ∆rG' for R_tx_h2s_c2e + 5.70801 ∆rG' for R_tx_h2s_c2m | cytoplasm | - | - | -
V_LC_h2s_m: log reactant concentration of M_h2s_m | 5.70801 ∆rG' for R_tx_h2s_c2m => 5.70801 ∆rG' for R_CYSS_m | cytoplasm | - | - | -
V_LC_mal__L_e: log reactant concentration of M_mal__L_e | => 5.70801 ∆rG' for R_AKGMAL + 5.70801 ∆rG' for R_MALt | cytoplasm | - | - | -
V_LC_ala__L_m: log reactant concentration of M_ala__L_m | => 5.70801 ∆rG' for R_ALATA_Lm + 5.70801 ∆rG' for R_ALAtmi | cytoplasm | - | - | -
V_LC_alltn_c: log reactant concentration of M_alltn_c | 5.70801 ∆rG' for R_ALLTNti => 5.70801 ∆rG' for R_ALLTN | cytoplasm | - | - | -
V_LC_alltt_c: log reactant concentration of M_alltt_c | 5.70801 ∆rG' for R_ALLTN + 5.70801 ∆rG' for R_ALLTTti => 5.70801 ∆rG' for R_ALLTAHr | cytoplasm | - | - | -
V_LC_urdglyc_c: log reactant concentration of M_urdglyc_c | 5.70801 ∆rG' for R_ALLTAHr => 5.70801 ∆rG' for R_UGLYCH + 5.70801 ∆rG' for R_r_4765 | cytoplasm | - | - | -
V_LC_arab__D_c: log reactant concentration of M_arab__D_c | 5.70801 ∆rG' for R_ARAB_Dt => 5.70801 ∆rG' for R_ARAB1D1 + 5.70801 ∆rG' for R_ARAB1D2 + 5.70801 ∆rG' for R_r_4491 | cytoplasm | - | - | -
V_LC_arab__L_c: log reactant concentration of M_arab__L_c | 5.70801 ∆rG' for R_ARAB_Lt => 5.70801 ∆rG' for R_ARABR | cytoplasm | - | - | -
V_LC_argp_c: log reactant concentration of M_argp_c | 5.70801 ∆rG' for R_ARGPt6 => 5.70801 ∆rG' for R_ARGKr | cytoplasm | - | - | -
V_LC_asn__L_e: log reactant concentration of M_asn__L_e | => 5.70801 ∆rG' for R_ASNNe + 5.70801 ∆rG' for R_ASNt2r | cytoplasm | - | - | -
V_LC_nh4_e: log reactant concentration of M_nh4_e | 5.70801 ∆rG' for R_ASNNe => 5.70801 ∆rG' for R_NH4t | cytoplasm | - | - | -
V_LC_asp__L_e: log reactant concentration of M_asp__L_e | 5.70801 ∆rG' for R_ASNNe => 5.70801 ∆rG' for R_ASPt2r | cytoplasm | - | - | -
V_LC_btn_c: log reactant concentration of M_btn_c | 5.70801 ∆rG' for R_BTNt2i => 5.70801 ∆rG' for R_BACCL | cytoplasm | - | - | -